AGORA2 Bacillus cereus TIAC219: Lysine metabolism
Organism: Bacillus cereus TIAC219
17 reactions and 36 genes.

reaction | equation | compartment | EC | gene rule | PMID
3-aminobutyryl-CoA ammonia-lyase | L-3-Aminobutyryl-CoA + H+ => crotonoyl-CoA(4-) + Ammonium | cytosol | 4.3.1.14 | WP_000658547.1 | -
Lysine biosynthesis AAA pathway 2/AcetylCoA to Lysine | N2-Acetyl-L-aminoadipyl-delta-phosphate + NADPH => N2-Acetyl-L-aminoadipate semialdehyde + NADP+ + phosphate | cytosol | - | WP_000591707.1 or IAY_RS21200 or WP_000414849.1 or IAY_RS04580 | -
N2-(D-1-carboxylethyl)-L-lysine:NADP+ oxidoreductase (L-lysine-forming) | H2O + Lysopine + NADP+ <=> H+ + L-lysine + NADPH + Pyruvate | cytosol | - | IAY_RS09820 or IAY_RS01295 or IAY_RS00590 or WP_000956241.1 or WP_001041290.1 or IAY_RS06515 or WP_000027241.1 or WP_000360722.1 | -
Lysine 2,3-aminomutase (EC 5.4.3.2) | L-lysine <=> (3S)-3,6-Diaminohexanoate | cytosol | 5.4.3.2 | IAY_RS20670 or WP_000902145.1 | -
lysine decarboxylase | H+ + L-lysine => 1,5-Diaminopentane + CO2 | cytosol | 4.1.1.18 | IAY_RS05635 or WP_001073008.1 or WP_000084895.1 | -
L-lysine:oxygen 6-oxidoreductase (deaminating) | H2O + L-lysine + O2 => L-allysine + Hydrogen peroxide + Ammonium | cytosol | - | IAY_RS23265 | -
N6-(L-1,3-Dicarboxypropyl)-L-lysine:NAD+ oxidoreductase | H2O + NAD+ + L-saccharopinate(1-) <=> L-allysine + L-glutamate + H+ + NADH | cytosol | - | WP_000862157.1 | -
L,L-diaminopimelate aminotransferase (irreversible) | L-glutamate + H2O + H+ + 2,3,4,5-Tetrahydrodipicolinate => LL-2,6-Diaminoheptanedioate + 2-Oxoglutarate | cytosol | - | 718222.3.1187.peg | -
diaminopimelate epimerase | LL-2,6-Diaminoheptanedioate <=> meso-2,6-Diaminoheptanedioate | cytosol | 5.1.1.7 | WP_000077408.1 or WP_000361283.1 or IAY_RS32305 | -
diaminopimelate decarboxylase | meso-2,6-Diaminoheptanedioate + H+ => CO2 + L-lysine | cytosol | 4.1.1.20 | 718222.3.197_21.peg or 718222.3.3236_22.peg or 718222.3.3549_21.peg | -
Acetyl-L,L-diaminopimelate aminotransferase | 2-Oxoglutarate + N6-Acetyl-LL-2,6-diaminoheptanedioate <=> N Acetyl L 2 amino 6 oxopimelate + L-glutamate | cytosol | 2.6.1.- | 718222.3.1186.peg | -
4-hydroxy-tetrahydrodipicolinate synthase | L-Aspartate 4-semialdehyde + Pyruvate <=> 4-hydroxy-tetrahydrodipicolinate + H2O + H+ | cytosol | - | 718222.3.952.peg | -
4-hydroxy-tetrahydrodipicolinate reductase | 4-hydroxy-tetrahydrodipicolinate + H+ + NADH <=> H2O + NAD+ + 2,3,4,5-Tetrahydrodipicolinate | cytosol | - | 718222.3.2298.peg | -
D-2,6-Diaminohexanoic acid 5,6-aminomutase | D-lysine <=> 2,5-Diaminohexanoate | cytosol | - | WP_000712938.1 or WP_002083596.1 | -
N-acetyl-L,L-diaminopimelate deacetylase irreversible | H2O + N6-Acetyl-LL-2,6-diaminoheptanedioate => LL-2,6-Diaminoheptanedioate + Acetate | cytosol | - | 718222.3.5526_17.peg | -
D-Lysine:2-oxocarboxylate aminotransferase | 2-Oxocarboxylate + D-lysine <=> 6-amino-2-oxohexanoic acid + D-Amino acid + H+ | cytosol | - | WP_000648395.1 or WP_000312919.1 | -
rxn01421 | 2-oxoadipate(2-) + NAD+ + Ammonium <=> 2-aminomuconate(2-) + H2O + H+ + NADH | cytosol | - | WP_000259555.1 | -

Genes: 718222.3.1187.peg, WP_000658547.1, 718222.3.2298.peg, 718222.3.952.peg, WP_000591707.1, IAY_RS21200, WP_000414849.1, IAY_RS04580, 718222.3.1186.peg, IAY_RS09820, IAY_RS01295, IAY_RS00590, WP_000956241.1, WP_001041290.1, IAY_RS06515, WP_000027241.1, WP_000360722.1, WP_000712938.1, WP_002083596.1, 718222.3.5526_17.peg, 718222.3.197_21.peg, 718222.3.3236_22.peg, 718222.3.3549_21.peg, WP_000077408.1, WP_000361283.1, IAY_RS32305, WP_000648395.1, WP_000312919.1, IAY_RS20670, WP_000902145.1, IAY_RS05635, WP_001073008.1, WP_000084895.1, IAY_RS23265, WP_000862157.1, WP_000259555.1